ATP-driven transport in an organism or community that the file does not name
Subsystem of NT5037 (franciscozorrilla/melanie_screen_GEMs), a genome-scale metabolic model of an organism or community that the file does not name. It holds 4 reactions and 11 genes.
The model file names no subsystems; reactions are grouped by the subsystem or pathway that their identifiers have in BiGG, VMH, KEGG or MetaCyc, so a group may be only a fragment of its pathway.

1. L-arginine transport via ABC system, EC 3.6.3.21
   ATP [cytosol] + H2O [cytosol] + L-Arginine [extracellular space] → ADP [cytosol] + L-Arginine [cytosol] + H+ [cytosol] + Phosphate [cytosol]
   Genes: NC_014376_1_4077 or (NC_014376_1_3052 and NC_014376_1_3054 and NC_014376_1_479)

2. L-lysine transport via ABC system, EC 3.6.3.21
   ATP [cytosol] + H2O [cytosol] + L-Lysine [extracellular space] → ADP [cytosol] + H+ [cytosol] + L-Lysine [cytosol] + Phosphate [cytosol]
   Genes: NC_014376_1_4077

3. Raffinose transport via ABC system (import)
   ATP [cytosol] + H2O [cytosol] + Raffinose [extracellular space] → ADP [cytosol] + H+ [cytosol] + Phosphate [cytosol] + Raffinose [cytosol]
   Genes: NC_014376_1_60

4. L-threonine transport via ABC system
   ATP [cytosol] + H2O [cytosol] + L-Threonine [extracellular space] → ADP [cytosol] + H+ [cytosol] + Phosphate [cytosol] + L-Threonine [cytosol]
   Genes: (NC_014376_1_2071 and NC_014376_1_2073) or (NC_014376_1_2070 and NC_014376_1_2071 and NC_014376_1_2933 and NC_014376_1_2934 and NC_014376_1_2935)

Genes: NC_014376_1_4077, NC_014376_1_3052, NC_014376_1_3054, NC_014376_1_479, NC_014376_1_60, NC_014376_1_2071, NC_014376_1_2073, NC_014376_1_2070, NC_014376_1_2933, NC_014376_1_2934, NC_014376_1_2935